One subsystem of 2702.94 (emmamglass/bacterialvaginosis_interactions), a genome-scale metabolic model of Gardnerella vaginalis: 3 reactions and 4 genes.
The model file names no subsystems; reactions are grouped by the subsystem or pathway that their identifiers have in BiGG, VMH, KEGG or MetaCyc, so a group may be only a fragment of its pathway.
The model names genes by KEGG entries, such as pdo:PSDT_0639. These are probably homologs, not this organism's own genes.

1. UDP-N-acetylmuramate:L-alanine ligase (ADP-forming), EC 6.3.2.8
   ATP + L-Alanine + UDP-MurNAc => ADP + Phosphate + H+ + UDP-N-acetylmuramoyl-L-alanine  (cytosol)
   Genes: pdo:PSDT_0639

2. UDP-N-acetylmuramoyl-L-alanine:D-glutamate ligase(ADP-forming), EC 6.3.2.9
   UDP-N-acetylmuramoyl-L-alanine + D-Glutamate + ATP => UDP-N-acetylmuramoyl-L-alanyl-D-glutamate + ADP + Phosphate + H+  (cytosol)
   Genes: bcai:K788_0006814 or bks:BBKW_1410

3. Glutamate Racemase, EC 5.1.1.3
   L-Glutamate <=> D-Glutamate  (cytosol)
   Genes: gva:HMPREF0424_0440

Genes: bcai:K788_0006814, bks:BBKW_1410, pdo:PSDT_0639, gva:HMPREF0424_0440

Subsystem: D-Glutamine and D-glutamate metabolism